Pentose phosphate pathway in Escherichia coli DEC1E
Subsystem of AGORA2 Escherichia coli DEC1E, a genome-scale metabolic model of Escherichia coli DEC1E, version 2.01. It holds 31 reactions and 46 genes.

- 5-Dehydro-D-gluconate + H+ + NADPH <-> D-gluconate + NADP+ in the cytosol. 5-dehydro-D-gluconate reductase (EC 1.1.1.69), encoded by BF02_RS00505 or WP_000998695.1.
- D-gluconate -> 2-Dehydro-3-deoxy-D-gluconate + H2O in the cytosol. Gluconate dehydratase (EC 4.2.1.39), encoded by WP_001273783.1.
- ATP + D-gluconate -> 6-Phospho-D-gluconate + ADP + H+ in the cytosol. gluconokinase (EC 2.7.1.12), encoded by (BF02_RS05315 or BF02_RS00495 or WP_000108320.1) or (WP_000108320.1 or BF02_RS05315 or BF02_RS00495).
- 6-Phospho-D-gluconate -> 2-Dehydro-3-deoxy-D-gluconate 6-phosphate + H2O in the cytosol. 6-phosphogluconate dehydratase (EC 4.2.1.12), encoded by 868137.3.2151_2.peg.
- 2-Dehydro-3-deoxy-D-gluconate 6-phosphate -> Glyceraldehyde 3-phosphate + Pyruvate in the cytosol. 2-dehydro-3-deoxy-phosphogluconate aldolase (EC 4.1.2.14), no gene assigned.
- 2-deoxy-D-ribose 5-phosphate(2-) <-> Acetaldehyde + Glyceraldehyde 3-phosphate in the cytosol. 2-Deoxy-D-ribose-5-phosphate acetaldehyde-lyase (EC 4.1.2.4), encoded by BF02_RS22895.
- Glyceraldehyde 3-phosphate + Sedoheptulose 7-phosphate <-> D-Erythrose 4-phosphate + D-Fructose 6-phosphate in the cytosol. Transaldolase (EC 2.2.1.2), encoded by 868137.3.159_41.peg or 868137.3.3000_41.peg.
- Sedoheptulose 1,7-bisphosphate <-> Dihydroxyacetone phosphate + D-Erythrose 4-phosphate in the cytosol. Sedoheptulose 1,7-bisphosphate D-glyceraldehyde-3-phosphate-lyase (EC 4.1.2.13), encoded by BF02_RS07935 or BF02_RS12175 or WP_000440774.1.
- D-Erythrose 4-phosphate + D-xylulose 5-phosphate(2-) <-> D-Fructose 6-phosphate + Glyceraldehyde 3-phosphate in the cytosol. Transketolase (EC 2.2.1.1), encoded by 868137.3.3001_42.peg or 868137.3.3494_42.peg or 868137.3.4540_42.peg.
- H+ + Thiamine diphosphate + D-xylulose 5-phosphate(2-) <-> alpha,beta-Dihydroxyethyl-ThDP + Glyceraldehyde 3-phosphate in the cytosol. D-xylulose-5-phosphate:thiamin diphosphate glycolaldehydetransferase, encoded by WP_000006814.1.
- alpha-D-Ribose 5-phosphate + D-xylulose 5-phosphate(2-) <-> Glyceraldehyde 3-phosphate + Sedoheptulose 7-phosphate in the cytosol. Transketolase (EC 2.2.1.1), encoded by 868137.3.3001_42.peg or 868137.3.3494_42.peg or 868137.3.4540_42.peg.
- ATP + Sedoheptulose 7-phosphate -> ADP + H+ + Sedoheptulose 1,7-bisphosphate in the cytosol. ATPSedoheptulose 7-phosphate 1-phosphotransferase (EC 2.7.1.11), encoded by BF02_RS02615.
- 6-Phospho-D-gluconate + NADP+ -> CO2 + NADPH + D-ribulose 5-phosphate(2-) in the cytosol. Phosphogluconate Dehydrogenase (EC 1.1.1.351, 1.1.1.44), encoded by 868137.3.2364_18.peg.
- D-ribulose 5-phosphate(2-) <-> D-xylulose 5-phosphate(2-) in the cytosol. Ribulose 5-Phosphate 3-Epimerase (EC 5.1.3.1), encoded by BF02_RS05565 or WP_000816280.1.
- alpha-D-Ribose 5-phosphate <-> D-ribulose 5-phosphate(2-) in the cytosol. Ribose-5-Phosphate Isomerase (EC 5.3.1.6), no gene assigned.
- ATP + 2-deoxy-D-ribose -> 2-deoxy-D-ribose 5-phosphate(2-) + ADP + H+ in the cytosol. Deoxyribokinase (EC 2.7.1.15), encoded by BF02_RS03515 or WP_001339851.1 or WP_000196715.1.
- 2-Deoxy-D-ribose 1-phosphate <-> 2-deoxy-D-ribose 5-phosphate(2-) in the cytosol. 2-Deoxy-D-Ribose 1-Phosphate 1, 5-Phosphomutase Ec:5.4.2.7, encoded by (BF02_RS22885 or WP_000090650.1 or WP_000816471.1) or BF02_RS01120.
- D-Glucose 6-phosphate + NADP+ -> 6-phospho-D-glucono-1,5-lactone + H+ + NADPH in the cytosol. glucose 6-phosphate dehydrogenase, encoded by BF02_RS13915 or WP_000301727.1.
- 6-phospho-D-glucono-1,5-lactone + H2O -> 6-Phospho-D-gluconate + H+ in the cytosol. 6-Phosphogluconolactonase (EC 3.1.1.31), encoded by 868137.3.858_32.peg.
- D-glucose [periplasm] + H2O [periplasm] + Ubiquinone-8 [cytosol] -> D-gluconate [periplasm] + H+ [periplasm] + Ubiquinol-8 [cytosol]. Glucose dehydrogenase (ubiquinone-8 as acceptor), periplasmatic, no gene assigned.
- beta D-glucose + Menaquinone 8 <-> Gluconolactone + Menaquinol 8 in the cytosol. beta-D-Glucose:quinone 1-oxoreductase (menaquinone), encoded by 868137.3.282_17.peg.
- beta D-glucose + Ubiquinone-8 -> Gluconolactone + Ubiquinol-8 in the cytosol. beta-D-Glucose:quinone 1-oxoreductase (ubiquinone), irreversible, encoded by 868137.3.282_17.peg.
- Sedoheptulose + ATP <-> Sedoheptulose 1-phosphate + ADP + H+ in the cytosol. ATP:Sedoheptulose 1-Phosphotransferase (EC 2.7.1.3), encoded by BF02_RS02260.
- 5-Dehydro-D-gluconate + H+ + NADH <-> L-Idonate + NAD+ in the cytosol. L-idonate 5-dehydrogenase (EC 1.1.1.264), encoded by (BF02_RS00500 or WP_001197411.1) or (BF02_RS00500 or WP_001197411.1).
- 5-Dehydro-D-gluconate + H+ + NADPH -> L-Idonate + NADP+ in the cytosol. L-indonate 5-dehydrogenase (NADP) (EC 1.1.1.264), encoded by (WP_001197411.1 or BF02_RS00500) or (BF02_RS00500 or WP_001197411.1).
- alpha-D-Ribose 1-phosphate <-> alpha-D-Ribose 5-phosphate in the cytosol. Phosphopentomutase (EC 5.4.2.-, 5.4.2.2, 5.4.2.7), encoded by (BF02_RS22885 or WP_000090650.1 or WP_000816471.1) or (BF02_RS16295 or WP_000775765.1) or BF02_RS01120.
- ATP + alpha-D-Ribose 5-phosphate <-> AMP + H+ + 5-Phospho-alpha-D-ribose 1-diphosphate in the cytosol. Phosphoribosylpyrophosphate Synthetase (EC 2.7.6.1), encoded by (WP_001298109.1 or BF02_RS16850) or WP_000226819.1.
- ATP + D-ribose -> ADP + H+ + alpha-D-Ribose 5-phosphate in the cytosol. Ribokinase (EC 2.7.1.15), encoded by BF02_RS03515 or WP_000196715.1 or WP_001339851.1.
- ATP + D-ribulose -> ADP + H+ + D-ribulose 5-phosphate(2-) in the cytosol. D-Ribulokinase (EC 2.7.1.47), encoded by (WP_000951866.1 or BF02_RS22500) or (BF02_RS12140 or WP_001195612.1).
- ATP + L-Ribulose -> ADP + H+ + L-Ribulose 5-phosphate in the cytosol. L-ribulokinase (L-ribulose) (EC 2.7.1.16), encoded by WP_000951866.1 or BF02_RS22500.
- ATP + D-xylulose -> ADP + H+ + D-xylulose 5-phosphate(2-) in the cytosol. Xylulokinase (EC 2.7.1.17), encoded by BF02_RS12245 or BF02_RS04650.

Genes: BF02_RS00505, WP_000998695.1, BF02_RS03515, WP_001339851.1, WP_000196715.1, BF02_RS22895, 868137.3.2151_2.peg, BF02_RS07935, BF02_RS12175, WP_000440774.1, BF02_RS13915, WP_000301727.1, WP_001273783.1, 868137.3.2364_18.peg, BF02_RS05315, BF02_RS00495, WP_000108320.1, 868137.3.282_17.peg, BF02_RS02260, BF02_RS00500, WP_001197411.1, BF02_RS02615, 868137.3.858_32.peg, BF02_RS22885, WP_000090650.1, WP_000816471.1, BF02_RS16295, WP_000775765.1, BF02_RS01120, WP_001298109.1, BF02_RS16850, WP_000226819.1, WP_000951866.1, BF02_RS22500, BF02_RS12140, WP_001195612.1, BF02_RS05565, WP_000816280.1, 868137.3.159_41.peg, 868137.3.3000_41.peg, WP_000006814.1, 868137.3.3001_42.peg, 868137.3.3494_42.peg, 868137.3.4540_42.peg, BF02_RS12245, BF02_RS04650